Teichoic acid biosynthesis - Bifidobacterium adolescentis JCM 19861
KEGG pathway bfj00552
Organism: Bifidobacterium adolescentis JCM 19861 (Prokaryotes > Bacteria > Actinomycetota > Bifidobacterium)
Genes are placed on KEGG's reference pathway by orthology. The organism may not use every step.
Class: Metabolism > Glycan biosynthesis and metabolism

Teichoic acids (TAs) are a class of cell surface glycopolymers found in the cell wall of Gram-positive bacteria. They are anionic polymers consisting of glycerol phosphate (GroP) or ribitol phosphate (RboP) repeat units linked by phosphodiester bonds. There are two types of teichoic acids: wall teichoic acid (WTA), which is attached to peptidoglycan by a disaccharide linkage unit, and lipoteichoic acid (LTA), which is attached to the plasma membrane by the Glc-DAG anchor. The repat units of both WTA and LTA may further be modified by glycosyl residues and/or D-alanine esters, generating structural variations.

## Reactions
- di-trans,poly-cis-Undecaprenyl diphosphate => di-trans,poly-cis-Undecaprenyl phosphate. di-trans,poly-cis-Undecaprenyl diphosphate + H2O <=> di-trans,poly-cis-Undecaprenyl phosphate + Orthophosphate (R05627, EC 3.6.1.27). Catalysed by undecaprenyl-diphosphatase: uppP (B19861_09100).
- UDP-N-acetyl-D-glucosamine + di-trans,poly-cis-Undecaprenyl phosphate => N-Acetyl-alpha-D-glucosaminyl-diphospho-ditrans,octacis-undecaprenol. UDP-N-acetyl-D-glucosamine + di-trans,poly-cis-Undecaprenyl phosphate <=> N-Acetyl-alpha-D-glucosaminyl-diphospho-ditrans,octacis-undecaprenol + UMP (R12859, EC 2.7.8.33). Catalysed by UDP-GlcNAc:undecaprenyl-phosphate/decaprenyl-phosphate GlcNAc-1-phosphate transferase: B19861_04320.
